blankName (saracardoso/Metabolic_Models): Cholesterol metabolism
Organism: Homo sapiens
57 reactions and 31 genes.

reaction | equation | compartment | EC | gene rule | PMID
MAR01437 | acetoacetyl-CoA + acetyl-CoA + H2O → CoA + H+ + HMG-CoA | cytosol | 2.3.3.10 | HMGCS1 | 7913309, 11087424, 11108725, 1358203, 7893153
MAR01451 | (R)-5-diphosphomevalonate + ATP → ADP + CO2 + isopentenyl-pPP + Pi | cytosol | 4.1.1.33 | MVD | 8626466, 11108725, 12121718, 12520181, 12736493, 12913254, 14972328, 15467276, 17180682, 8626466, 9375384
MAR01457 | dimethylallyl-PP + isopentenyl-pPP → geranyl-PP + PPi | cytosol | 2.5.1.1, 2.5.1.10, 2.5.1.29 | GGPS1 or FDPS | 10026212, 9741684, 16684881, 11108725, 12121718, 17180682, 7295734, 8119922, 8188698
MAR01460 | geranyl-PP + isopentenyl-pPP → farnesyl-PP + PPi | cytosol | 2.5.1.1, 2.5.1.10, 2.5.1.29 | GGPS1 or FDPS | 10026212, 9741684, 16684881, 11108725, 12121718, 17180682, 7295734, 8119922, 8188698
MAR01531 | H+ + NADH + O2 + provitamin D3 → 27alpha-hydroxy-7-dehydrocholesterol + H2O + NAD+ | cytosol | 1.14.13.15 | CYP27A1 | 11254748, 12581873
MAR01570 | H+ + NADPH + zymosterol → cholestenol + NADP+ | cytosol | 1.3.1.72 | DHCR24 | 12162789, 9291139, 9638657
MAR01577 | HMG-CoA → acetoacetate + acetyl-CoA | mitochondria | 4.1.3.4 | HMGCL or HMGCLL1 | 8440722, 164460, 8440722
MAR01576 | acetoacetate + ATP + CoA → acetoacetyl-CoA + AMP + PPi | mitochondria | 6.2.1.16 | AACS | 4073493 Closed in the default model.
MAR03105 | acetoacetyl-CoA + CoA ⇌ 2 acetyl-CoA | peroxisome | 2.3.1.9 | ACAT2 | 10064897, 10806397, 1121274, 11330060, 15733928, 1679347, 16927236, 17236799, 1735445, 1979337, 3194209, 6131897, 6378901, 7911016, 8241273
MAR04630 | 2 H+ + HMG-CoA + 2 NADPH → (R)-mevalonate + CoA + 2 NADP+ | peroxisome | 1.1.1.34 | HMGCR | 10698924, 11108725, 12454262, 3745272, 3883347 Closed in the default model.
MAR01520: Mevalonate Kinase (ATP) | (R)-mevalonate + ATP → ADP + H+ + (R)-5-phosphomevalonate | peroxisome | 2.7.1.36 | MVK | 11111079
MAR01628: Phosphomevalonate Kinase | ATP + (R)-5-phosphomevalonate → ADP + (R)-5-diphosphomevalonate | peroxisome | 2.7.4.2 | PMVK | 11111079
MAR00441: Diphosphomevalonate Decarboxylase | ATP + (R)-5-diphosphomevalonate → ADP + CO2 + isopentenyl-pPP + Pi | peroxisome | 4.1.1.33 | MVD | 8188698
MAR00285: Dimethylallyltranstransferase | isopentenyl-pPP + dimethylallyl-PP → PPi + geranyl-PP | peroxisome | 2.5.1.1 | FDPS | 8188698
MAR01397: Geranyltranstransferase | isopentenyl-pPP + geranyl-PP → PPi + farnesyl-PP | peroxisome | 2.5.1.10 | FDPS | 8188698
MAR01468: Isopentenyl-Diphosphate D-Isomerase | isopentenyl-pPP ⇌ dimethylallyl-PP | peroxisome | 5.3.3.2 | IDI1 or IDI2 | 11111079
MAR01449: Hydroxymethylglutaryl Coenzyme A Lyase | HMG-CoA → acetyl-CoA + acetoacetate | peroxisome | 4.1.3.4 | HMGCL | 11111079
MAR01497: Cytochrome P450 Lanosterol 14-Alpha-Demethylase (NADP) | 2 H+ + lanosterol + 3 NADPH + 3 O2 → 4,4-dimethyl-5alpha-cholesta-8,14,24-trien-3beta-ol + formate + 4 H2O + 3 NADP+ | cytosol | 1.14.14.1 | CYP4F8 | 10405341
MAR01578: Cholesterol Monooxygenase | cholesterol + H+ + NADPH + O2 → H2O + NADP+ + 20-hydroxycholesterol | mitochondria | - | - | 1525048 Closed in the default model.
MAR01715: Squalene Synthase | H+ + NADPH + 2 farnesyl-PP → NADP+ + 2 PPi + squalene | endoplasmic reticulum | 2.5.1.21 | FDFT1 | 1318747
MAR01714: Squalene Epoxidase, Endoplasmic Reticular (NADP) | H+ + NADPH + O2 + squalene → H2O + NADP+ + squalene 2,3-oxide | endoplasmic reticulum | 1.14.99.7 | SQLE | 1964954
MAR01498: Lanosterol Synthase | squalene 2,3-oxide → lanosterol | endoplasmic reticulum | 5.4.99.7 | LSS | 17925399, 17925400, 18830876, 18830877
MAR02200: Lanosterol, NADPH:Oxygen Oxidoreductase (14-Methyl Cleaving) | 2 H+ + 3 NADPH + 3 O2 + lanosterol → formate + 4 H2O + 3 NADP+ + 4,4-dimethyl-5alpha-cholesta-8,14,24-trien-3beta-ol | endoplasmic reticulum | 1.14.13.70 | CYP51A1 | 11969204, 7946524
MAR00101: C-14 Sterol Reductase | H+ + NADPH + 4,4-dimethyl-5alpha-cholesta-8,14,24-trien-3beta-ol → NADP+ + 14-demethyllanosterol | endoplasmic reticulum | 1.3.1.70 | TM7SF2 | 16784888
MAR00116: C-4 Sterol Methyl Oxidase (4, 4-Dimethylzymosterol) | 3 H+ + 3 NADPH + 3 O2 + 14-demethyllanosterol → 4 H2O + 3 NADP+ + 4alpha-carboxy-4beta-methyl-5alpha-cholesta-8,24-dien-3beta-ol | endoplasmic reticulum | 4.2.1.17 | MSMO1 | -
MAR00113: C-3 Sterol Dehydrogenase (4-Methylzymosterol) | NADP+ + 4alpha-carboxy-4beta-methyl-5alpha-cholesta-8,24-dien-3beta-ol → CO2 + H+ + NADPH + 3-keto-4-methylzymosterol | endoplasmic reticulum | - | NSDHL | 10710235, 14506130
MAR00117: C-4 Methyl Sterol Oxidase | NADP+ + O2 + 3-keto-4-methylzymosterol → CO2 + H+ + NADPH + Zymosterol Intermediate 2 | endoplasmic reticulum | - | NSDHL | -
MAR00115: C-3 Sterol Keto Reductase (Zymosterol) | H+ + NADPH + Zymosterol Intermediate 2 → NADP+ + zymosterol | endoplasmic reticulum | 4.2.1.17 | HSD17B4 | 12829805
MAR00443: 3-Beta-Hydroxysteroid-Delta (8), Delta (7)-Isomerase | zymosterol → 5alpha-cholesta-7,24-dien-3beta-ol | endoplasmic reticulum | 5.3.3.5 | EBP | 10391219
MAR01508: Lathosterol Oxidase | H+ + NADPH + O2 + 5alpha-cholesta-7,24-dien-3beta-ol → 2 H2O + NADP+ + 7-dehydrodesmosterol | endoplasmic reticulum | 1.3.3.2 | SC5D | 10344195
MAR00227: 7-Dehydrocholesterol Reductase | H+ + NADPH + 7-dehydrodesmosterol → NADP+ + desmosterol | endoplasmic reticulum | 1.3.1.21 | DHCR7 | 9465114
MAR00222: 24-Dehydrocholesterol Reductase [Precursor] | FADH2 + desmosterol → cholesterol + FAD | endoplasmic reticulum | 2.3.1.42 | DHCR24 | 17984220, 19520779, 19520780 Closed in the default model.
MAR08218: Desmosterol Reductase | H+ + NADPH + desmosterol → cholesterol + NADP+ | endoplasmic reticulum | - | DHCR24 | 17015489, 18216769, 6833883, 11229876 Closed in the default model.
MAR02206: Lanosterol D24-Reductase | NADP+ + lathosterol ⇌ H+ + NADPH + 5alpha-cholesta-7,24-dien-3beta-ol | endoplasmic reticulum | 1.3.1.72 | DHCR24 | 7946524
MAR02337: Delta24-Sterol Reductase | H+ + NADPH + zymosterol → NADP+ + cholestenol | endoplasmic reticulum | 1.3.1.72 | DHCR24 | 12162789, 9291139, 9638657 Closed in the default model.
MAR00445: 3-Beta-Hydroxysteroid-Delta (8), Delta (7)-Isomerase | cholestenol → lathosterol | endoplasmic reticulum | 5.3.3.5 | EBP | 10391219
MAR01510: Lathosterol Oxidase | H+ + NADPH + O2 + lathosterol → 2 H2O + NADP+ + provitamin D3 | endoplasmic reticulum | 1.3.3.2 | SC5D or CYP7A1 | 10344195
MAR00228: 7-Dehydrocholesterol Reductase | H+ + NADPH + provitamin D3 → cholesterol + NADP+ | endoplasmic reticulum | 1.3.1.21 | DHCR7 | 15670717 Closed in the default model.
MAR02339: 5Alpha-Cholest-7-En-3Beta-Ol Delta7-Delta8-Isomerase | lathosterol ⇌ cholestenol | endoplasmic reticulum | 5.3.3.5 | EBP | 12133002, 4475632, 5810070
MAR00118: C-4 Methyl Sterol Oxidase | NAD+ + O2 + 3-keto-4-methylzymosterol → CO2 + H+ + NADH + Zymosterol Intermediate 2 | endoplasmic reticulum | - | MSMO1 or NSDHL | -
MAR02301: Hydroxysteroid (17-Beta) Dehydrogenase 7 | 3 H+ + NADP+ + 3-keto-4-methylzymosterol ⇌ NADPH + 4alpha-methylzymosterol | endoplasmic reticulum | 1.1.1.270 | HSD17B7 | 10544267, 12732193, 12829805
MAR02302: Biosynthesis of Steroids Enzyme Catalyzed | 2 H2O + 4alpha-methylzymosterol → CO2 + 6 H+ + zymosterol | endoplasmic reticulum | - | - | 11108725
MAR00114: C-3 Sterol Dehydrogenase (4-Methylzymosterol) | NAD+ + 4alpha-carboxy-4beta-methyl-5alpha-cholesta-8,24-dien-3beta-ol → CO2 + H+ + NADH + 3-keto-4-methylzymosterol | endoplasmic reticulum | - | NSDHL | 12829805
MAR02199: 4, 4-Dimethyl-5A-Cholesta-8, 24-Dien-3B-Ol:NADP+ D14-Oxidoreductase | NADP+ + 14-demethyllanosterol ⇌ H+ + NADPH + 4,4-dimethyl-5alpha-cholesta-8,14,24-trien-3beta-ol | endoplasmic reticulum | 1.3.1.70 | TM7SF2 | 11969204, 7946524
MAR02300: Methylsterol Monooxygenase | H+ + NADPH + 2 O2 + 14-demethyllanosterol → 2 H2O + NADP+ + 4alpha-carboxy-4beta-methyl-5alpha-cholesta-8,24-dien-3beta-ol | endoplasmic reticulum | 1.14.13.72 | - | 14653780, 6299366, 7430141
MAR02147: Presqualene Diphosphate:Farnesyl-Diphosphate Farnesyltransferase | H+ + NADPH + presqualene-PP ⇌ NADP+ + PPi + squalene | endoplasmic reticulum | 2.5.1.21 | FDFT1 | 10449533, 1527001, 7864626, 8509416
MAR02026: Farnesyl-Diphosphate:Farnesyl-Diphosphate Farnesyltransferase | 2 farnesyl-PP ⇌ PPi + presqualene-PP | endoplasmic reticulum | 2.5.1.21 | FDFT1 | 11108725, 1527001, 17180682, 7864626, 8509416
MAR03536: RE3180C | 3 24,25-dihydrolanosterol + CO2 ⇌ 2 H2O + 3 4,4-Dimethylcholesta-8(9),14-Dien-3Beta-Ol + 4 One Carbon Unit | cytosol | - | - | 11111101
MAR03420: Delta14-Sterol Reductase | H+ + NADPH + 4,4-Dimethylcholesta-8(9),14-Dien-3Beta-Ol ⇌ 4,4-dimethyl-5alpha-cholesta-8-en-3-beta-ol + NADP+ | cytosol | 1.3.1.70 | TM7SF2 | 11111101
MAR03598: RE3181C | CO2 + 3 lanosterol → 3 4,4-dimethyl-5alpha-cholesta-8,14,24-trien-3beta-ol + 2 H2O + 4 One Carbon Unit | cytosol | - | - | 11111101
MAR09942: Hydrolysis of 1-Gamma-Linolenoyl-Cholesterol, Cholesterol-Ester (18:3, Delta 6, 9, 12) | H2O + 1-Gamma-Linolenoyl-Cholesterol, Cholesterol-Ester (18:3, Delta 6, 9, 12) → cholesterol + gamma-linolenate + H+ | lysosome | 3.1.1.13 | LIPA or CEL | 377822 Closed in the default model.
MAR09943: Hydrolysis of 1-Linoleoyl-Cholesterol, Cholesterol-Ester (18:2, Delta 9, 12) | H2O + 1-Linoleoyl-Cholesterol, Cholesterol-Ester (18:2, Delta 9, 12) → cholesterol + H+ + linoleate | lysosome | 3.1.1.13 | LIPA or CEL | 377822 Closed in the default model.
MAR09944: Hydrolysis of 1-Vaccenoyl-Cholesterol, Cholesterol-Ester (18:1, Delta 11) | H2O + 1-Vaccenoyl-Cholesterol, Cholesterol-Ester (18:1, Delta 11) → cholesterol + cis-vaccenic acid + H+ | lysosome | 3.1.1.13 | LIPA or CEL | 377822 Closed in the default model.
MAR09945: Hydrolysis of 1-Timnodnoyl-Cholesterol, Cholesterol-Ester (20:5, Delta 5, 8, 11, 14, 17) | H2O + 1-Timnodnoyl-Cholesterol, Cholesterol-Ester (20:5, Delta 5,8,11,14,17) → cholesterol + EPA + H+ | lysosome | 3.1.1.13 | LIPA or CEL | 377822 Closed in the default model.
MAR09946: Hydrolysis of Cholesteryl Arachidonate, Cholesterol-Ester (20:4, Delta 5, 8, 11, 14) | H2O + Cholesteryl Arachidonate, Cholesterol-Ester (20:4, Delta 5,8,11,14) → arachidonate + cholesterol + H+ | lysosome | 3.1.1.13 | LIPA or CEL | 377822 Closed in the default model.
MAR09947: Hydrolysis of Cholesteryl Docosahexanoate, Cholesterol-Ester (22:6, Delta 4, 7, 10, 13, 16, 19) | H2O + Cholesteryl Docosahexanoate, Cholesterol-Ester (22:6, Delta 4,7,10,13,16,19) → cholesterol + DHA + H+ | lysosome | 3.1.1.13 | LIPA or CEL | 377822 Closed in the default model.
MAR11506: Formation of Mevalonate-Lactone | (R)-mevalonate + H+ → H2O + Mevalonate-Lactone | cytosol | - | - | 11522061 Closed in the default model.